m9-EX_fru_e:10.0-deletion_crpContext_Model (extrevaro/e-merlin): Glycerophospholipid metabolism
Organism: Escherichia coli str. K-12 substr. MG1655
142 reactions and 20 genes.
The model file names no subsystems; reactions are grouped by the subsystem or pathway that their identifiers have in BiGG, VMH, KEGG or MetaCyc, so a group may be only a fragment of its pathway.

1. Aldose reductase (acetol) (ALR4x)
   Acetol cytosol + H+ + NADH => (R)-Propane-1,2-diol + NAD+  (cytosol)
   Genes: gldA [b3945]

2. Acylphosphatase (C12:0) (APH120)
   Dodecanoly-phosphate (n-C12:0) + H2O => Dodecanoate (n-C12:0) + 2 H+ + Phosphate  (cytosol)
   Genes: yccX [b0968]

3. 2-acyl-glycerophospho-ethanolamine acyltransferase (n-C12:0) (2AGPEAT120)
   2-Acyl-sn-glycero-3-phosphoethanolamine (n-C12:0) + ATP C10H12N5O13P3 + Dodecanoate (n-C12:0) => AMP C10H12N5O7P + Phosphatidylethanolamine (didodecanoyl, n-C12:0) + Diphosphate  (cytosol)
   Genes: aas [b2836]

4. 2-acyl-glycerophospho-glycerol acyltransferase (n-C12:0) (2AGPGAT120)
   2-Acyl-sn-glycero-3-phosphoglycerol (n-C12:0) + ATP C10H12N5O13P3 + Dodecanoate (n-C12:0) => AMP C10H12N5O7P + Phosphatidylglycerol (didodecanoyl, n-C12:0) + Diphosphate  (cytosol)
   Genes: aas [b2836]

5. Lysophospholipase L2 (acyltransferase, 2-acyl-glycerophosphoethanolamine, n-C12:0) (LPLIPAL2ATE120)
   2-Acyl-sn-glycero-3-phosphoethanolamine (n-C12:0) + Phosphatidylglycerol (didodecanoyl, n-C12:0) => Acyl phosphatidylglycerol (n-C12:0) + Sn-Glycero-3-phosphoethanolamine  (cytosol)
   Genes: pldB [b3825]

6. Glycerophosphodiester phosphodiesterase (Glycerophosphoethanolamine) (GPDDA2), EC 3.1.4.2, 3.1.4.46
   Sn-Glycero-3-phosphoethanolamine + H2O => Ethanolamine + Glycerol 3-phosphate + H+  (cytosol)
   Genes: ugpQ [b3449]

7. Acyl-phosphate:glycerol-3-phosphate acyltransferase (C12:0) (APG3PAT120)
   Dodecanoly-phosphate (n-C12:0) + Glycerol 3-phosphate => 1-dodecanoyl-sn-glycerol 3-phosphate + H+ + Phosphate  (cytosol)
   Genes: plsY [b3059]

8. Acyl-phosphate:glycerol-3-phosphate acyltransferase (C14:0) (APG3PAT140)
   Glycerol 3-phosphate + Tetradecanoyl-phosphate (n-C14:0) => 1-tetradecanoyl-sn-glycerol 3-phosphate + H+ + Phosphate  (cytosol)
   Genes: plsY [b3059]

9. Acyl-phosphate:glycerol-3-phosphate acyltransferase (C14:1) (APG3PAT141)
   Glycerol 3-phosphate + Tetradecanoyl-phosphate (n-C14:1) => 1-tetradec-7-enoyl-sn-glycerol 3-phosphate + H+ + Phosphate  (cytosol)
   Genes: plsY [b3059]

10. Acyl-phosphate:glycerol-3-phosphate acyltransferase (C16:0) (APG3PAT160)
   Glycerol 3-phosphate + Hexadecanoyl-phosphate (n-C16:0) => 1-hexadecanoyl-sn-glycerol 3-phosphate + H+ + Phosphate  (cytosol)
   Genes: plsY [b3059]

11. 1-hexadecanoyl-sn-glycerol 3-phosphate O-acyltransferase (n-C16:0) (AGPAT160), EC 2.3.1.51
   1-hexadecanoyl-sn-glycerol 3-phosphate + Palmitoyl-ACP (n-C16:0ACP) => Acyl carrier protein + 1,2-dihexadecanoyl-sn-glycerol 3-phosphate  (cytosol)
   Genes: plsC [b3018]

12. CDP-diacylglycerol synthetase (n-C16:0) (DASYN160), EC 2.7.7.41
   CTP C9H12N3O14P3 + H+ + 1,2-dihexadecanoyl-sn-glycerol 3-phosphate => CDP-1,2-dihexadecanoylglycerol + Diphosphate  (cytosol)
   Genes: cdsA [b0175]

13. Phosphatidylglycerol synthase (n-C16:0) (PGSA160), EC 2.7.8.5
   CDP-1,2-dihexadecanoylglycerol + Glycerol 3-phosphate => CMP C9H12N3O8P + H+ + Phosphatidylglycerophosphate (dihexadecanoyl, n-C16:0)  (cytosol)
   Genes: pgsA [b1912]

14. Phosphatidylglycerol phosphate phosphatase (n-C16:0) (PGPP160), EC 3.1.3.27
   H2O + Phosphatidylglycerophosphate (dihexadecanoyl, n-C16:0) => Phosphatidylglycerol (dihexadecanoyl, n-C16:0) + Phosphate  (cytosol)
   Genes: pgpA [b0418] or pgpB [b1278]

15. Lysophospholipase L2 (acyltransferase, 2-acyl-glycerophosphoethanolamine, n-C16:0) (LPLIPAL2ATE160)
   2-Acyl-sn-glycero-3-phosphoethanolamine (n-C16:0) + Phosphatidylglycerol (dihexadecanoyl, n-C16:0) => Acyl phosphatidylglycerol (n-C16:0) + Sn-Glycero-3-phosphoethanolamine  (cytosol)
   Genes: pldB [b3825]

16. Lysophospholipase L2 (acyltransferase, 2-acyl-glycerophosphoglycerol, n-C16:0) (LPLIPAL2ATG160)
   2-Acyl-sn-glycero-3-phosphoglycerol (n-C16:0) + Phosphatidylglycerol (dihexadecanoyl, n-C16:0) => Acyl phosphatidylglycerol (n-C16:0) + Glycerophosphoglycerol  (cytosol)
   Genes: pldB [b3825]

17. Glycerophosphodiester phosphodiesterase (Glycerophosphoglycerol) (GPDDA4), EC 3.1.4.46
   Glycerophosphoglycerol + H2O => Glycerol 3-phosphate + Glycerol + H+  (cytosol)
   Genes: ugpQ [b3449]

18. Acyl-phosphate:glycerol-3-phosphate acyltransferase (C16:1) (APG3PAT161)
   Glycerol 3-phosphate + Hexadecanoyl-phosphate (n-C16:1) => 1-hexadec-9-enoyl-sn-glycerol 3-phosphate + H+ + Phosphate  (cytosol)
   Genes: plsY [b3059]

19. 1-hexadec-7-enoyl-sn-glycerol 3-phosphate O-acyltransferase (n-C16:1) (AGPAT161), EC 2.3.1.51
   1-hexadec-9-enoyl-sn-glycerol 3-phosphate + Cis-hexadec-9-enoyl-[acyl-carrier protein] (n-C16:1) => Acyl carrier protein + 1,2-dihexadec-9-enoyl-sn-glycerol 3-phosphate  (cytosol)
   Genes: plsC [b3018]

20. CDP-diacylglycerol synthetase (n-C16:1) (DASYN161), EC 2.7.7.41
   CTP C9H12N3O14P3 + H+ + 1,2-dihexadec-9-enoyl-sn-glycerol 3-phosphate => CDP-1,2-dihexadec-9-enoylglycerol + Diphosphate  (cytosol)
   Genes: cdsA [b0175]

21. Phosphatidylglycerol synthase (n-C16:1) (PGSA161), EC 2.7.8.5
   CDP-1,2-dihexadec-9-enoylglycerol + Glycerol 3-phosphate => CMP C9H12N3O8P + H+ + Phosphatidylglycerophosphate (dihexadec-9-enoyl, n-C16:1)  (cytosol)
   Genes: pgsA [b1912]

22. Phosphatidylglycerol phosphate phosphatase (n-C16:1) (PGPP161), EC 3.1.3.27
   H2O + Phosphatidylglycerophosphate (dihexadec-9-enoyl, n-C16:1) => Phosphatidylglycerol (dihexadec-9-enoyl, n-C16:1) + Phosphate  (cytosol)
   Genes: pgpA [b0418] or pgpB [b1278]

23. Cyclopropane fatty acid synthase (Phosphatidylglycerol, n-C16:0) (CFAS160G), EC 2.1.1.79
   2 S-Adenosyl-L-methionine + Phosphatidylglycerol (dihexadec-9-enoyl, n-C16:1) => 2 S-Adenosyl-L-homocysteine + Cyclopropane phosphatidylglycerol (dihexadec-9,10-cyclo-anoyl, n-C16:0 cyclo) + 2 H+  (cytosol)
   Genes: cfa [b1661]

24. Lysophospholipase L2 (acyltransferase, 2-acyl-glycerophosphoethanolamine, n-C16:1) (LPLIPAL2ATE161)
   2-Acyl-sn-glycero-3-phosphoethanolamine (n-C16:1) + Phosphatidylglycerol (dihexadec-9-enoyl, n-C16:1) => Acyl phosphatidylglycerol (n-C16:1) + Sn-Glycero-3-phosphoethanolamine  (cytosol)
   Genes: pldB [b3825]

25. Lysophospholipase L2 (acyltransferase, 2-acyl-glycerophosphoglycerol, n-C16:1) (LPLIPAL2ATG161)
   2-Acyl-sn-glycero-3-phosphoglycerol (n-C16:1) + Phosphatidylglycerol (dihexadec-9-enoyl, n-C16:1) => Acyl phosphatidylglycerol (n-C16:1) + Glycerophosphoglycerol  (cytosol)
   Genes: pldB [b3825]

26. Phosphatidylserine syntase (n-C16:1) (PSSA161), EC 2.7.8.8
   CDP-1,2-dihexadec-9-enoylglycerol + L-Serine => CMP C9H12N3O8P + H+ + Phosphatidylserine (dihexadec-9-enoyl, n-C16:1)  (cytosol)
   Genes: pssA [b2585]

27. Phosphatidylserine decarboxylase (n-C16:1) (PSD161), EC 4.1.1.65
   H+ + Phosphatidylserine (dihexadec-9-enoyl, n-C16:1) => CO2 + Phosphatidylethanolamine (dihexadec-9enoyl, n-C16:1)  (cytosol)
   Genes: psd [b4160]

28. Cyclopropane fatty acid synthase (Phosphatidylethanolamine, n-C16:0) (CFAS160E), EC 2.1.1.79
   2 S-Adenosyl-L-methionine + Phosphatidylethanolamine (dihexadec-9enoyl, n-C16:1) => 2 S-Adenosyl-L-homocysteine + Cyclopropane phosphatidylethanolamine (dihexadec-9,10-cyclo-anoyl, n-C16:0 cyclo) + 2 H+  (cytosol)
   Genes: cfa [b1661]

29. Phosphatidate phosphatase (n-C16:1) (PAPA161)
   H2O + 1,2-dihexadec-9-enoyl-sn-glycerol 3-phosphate => 1,2-Diacyl-sn-glycerol (dihexadec-9-enoyl, n-C16:1) + Phosphate  (cytosol)
   Genes: pgpB [b1278]

30. Diacylglycerol kinase (n-C16:1) (DAGK161)
   1,2-Diacyl-sn-glycerol (dihexadec-9-enoyl, n-C16:1) + ATP C10H12N5O13P3 => ADP C10H12N5O10P2 + H+ + 1,2-dihexadec-9-enoyl-sn-glycerol 3-phosphate  (cytosol)
   Genes: dgkA [b4042]

31. Acyl-phosphate:glycerol-3-phosphate acyltransferase (C18:0) (APG3PAT180)
   Glycerol 3-phosphate + Octadecanoyl-phosphate (n-C18:0) => 1-octadecanoyl-sn-glycerol 3-phosphate + H+ + Phosphate  (cytosol)
   Genes: plsY [b3059]

32. Acyl-phosphate:glycerol-3-phosphate acyltransferase (C18:1) (APG3PAT181)
   Glycerol 3-phosphate + Octadecanoyl-phosphate (n-C18:1) => 1-octadec-11-enoyl-sn-glycerol 3-phosphate + H+ + Phosphate  (cytosol)
   Genes: plsY [b3059]

33. 1-octadec-7-enoyl-sn-glycerol 3-phosphate O-acyltransferase (n-C18:1) (AGPAT181), EC 2.3.1.51
   1-octadec-11-enoyl-sn-glycerol 3-phosphate + Cis-octadec-11-enoyl-[acyl-carrier protein] (n-C18:1) => Acyl carrier protein + 1,2-dioctadec-11-enoyl-sn-glycerol 3-phosphate  (cytosol)
   Genes: plsC [b3018]

34. CDP-diacylglycerol synthetase (n-C18:1) (DASYN181), EC 2.7.7.41
   CTP C9H12N3O14P3 + H+ + 1,2-dioctadec-11-enoyl-sn-glycerol 3-phosphate => CDP-1,2-dioctadec-11-enoylglycerol + Diphosphate  (cytosol)
   Genes: cdsA [b0175]

35. Phosphatidylglycerol synthase (n-C18:1) (PGSA181), EC 2.7.8.5
   CDP-1,2-dioctadec-11-enoylglycerol + Glycerol 3-phosphate => CMP C9H12N3O8P + H+ + Phosphatidylglycerophosphate (dioctadec-11-enoyl, n-C18:1)  (cytosol)
   Genes: pgsA [b1912]

36. Phosphatidylglycerol phosphate phosphatase (n-C18:1) (PGPP181), EC 3.1.3.27
   H2O + Phosphatidylglycerophosphate (dioctadec-11-enoyl, n-C18:1) => Phosphatidylglycerol (dioctadec-11-enoyl, n-C18:1) + Phosphate  (cytosol)
   Genes: pgpA [b0418] or pgpB [b1278]

37. Cyclopropane fatty acid synthase (Phosphatidylglycerol, n-C18:0) (CFAS180G), EC 2.1.1.79
   2 S-Adenosyl-L-methionine + Phosphatidylglycerol (dioctadec-11-enoyl, n-C18:1) => 2 S-Adenosyl-L-homocysteine + Cyclopropane phosphatidylglycerol (dioctadec-11,12-cyclo-anoyl, n-C18:0 cyclo) + 2 H+  (cytosol)
   Genes: cfa [b1661]

38. Lysophospholipase L2 (acyltransferase, 2-acyl-glycerophosphoethanolamine, n-C18:1) (LPLIPAL2ATE181)
   2-Acyl-sn-glycero-3-phosphoethanolamine (n-C18:1) + Phosphatidylglycerol (dioctadec-11-enoyl, n-C18:1) => Acyl phosphatidylglycerol (n-C18:1) + Sn-Glycero-3-phosphoethanolamine  (cytosol)
   Genes: pldB [b3825]

39. Lysophospholipase L2 (acyltransferase, 2-acyl-glycerophosphoglycerol, n-C18:1) (LPLIPAL2ATG181)
   2-Acyl-sn-glycero-3-phosphoglycerol (n-C18:1) + Phosphatidylglycerol (dioctadec-11-enoyl, n-C18:1) => Acyl phosphatidylglycerol (n-C18:1) + Glycerophosphoglycerol  (cytosol)
   Genes: pldB [b3825]

40. Phosphatidylserine syntase (n-C18:1) (PSSA181), EC 2.7.8.8
   CDP-1,2-dioctadec-11-enoylglycerol + L-Serine => CMP C9H12N3O8P + H+ + Phosphatidylserine (dioctadec-11-enoyl, n-C18:1)  (cytosol)
   Genes: pssA [b2585]

41. Phosphatidylserine decarboxylase (n-C18:1) (PSD181), EC 4.1.1.65
   H+ + Phosphatidylserine (dioctadec-11-enoyl, n-C18:1) => CO2 + Phosphatidylethanolamine (dioctadec-11-enoyl, n-C18:1)  (cytosol)
   Genes: psd [b4160]

42. Cyclopropane fatty acid synthase (Phosphatidylethanolamine, n-C18:0) (CFAS180E), EC 2.1.1.79
   2 S-Adenosyl-L-methionine + Phosphatidylethanolamine (dioctadec-11-enoyl, n-C18:1) => 2 S-Adenosyl-L-homocysteine + Cyclopropane phosphatidylethanolamine (dioctadec-11,12-cyclo-anoyl, n-C18:0 cyclo) + 2 H+  (cytosol)
   Genes: cfa [b1661]

43. Phosphatidate phosphatase (n-C18:1) (PAPA181)
   H2O + 1,2-dioctadec-11-enoyl-sn-glycerol 3-phosphate => 1,2-Diacyl-sn-glycerol (dioctadec-11-enoyl, n-C18:1) + Phosphate  (cytosol)
   Genes: pgpB [b1278]

44. Diacylglycerol kinase (n-C18:1) (DAGK181)
   1,2-Diacyl-sn-glycerol (dioctadec-11-enoyl, n-C18:1) + ATP C10H12N5O13P3 => ADP C10H12N5O10P2 + H+ + 1,2-dioctadec-11-enoyl-sn-glycerol 3-phosphate  (cytosol)
   Genes: dgkA [b4042]

45. Glycerol-3-phosphate acyltransferase (C16:0) (G3PAT160), EC 2.3.1.15
   Glycerol 3-phosphate + Palmitoyl-ACP (n-C16:0ACP) => 1-hexadecanoyl-sn-glycerol 3-phosphate + Acyl carrier protein  (cytosol)
   Genes: acpP [b1094] and plsB [b4041]

46. Glycerol-3-phosphate acyltransferase (C16:1) (G3PAT161), EC 2.3.1.15
   Glycerol 3-phosphate + Cis-hexadec-9-enoyl-[acyl-carrier protein] (n-C16:1) => 1-hexadec-9-enoyl-sn-glycerol 3-phosphate + Acyl carrier protein  (cytosol)
   Genes: acpP [b1094] and plsB [b4041]

47. Glycerol-3-phosphate acyltransferase (C18:1) (G3PAT181), EC 2.3.1.15
   Glycerol 3-phosphate + Cis-octadec-11-enoyl-[acyl-carrier protein] (n-C18:1) => 1-octadec-11-enoyl-sn-glycerol 3-phosphate + Acyl carrier protein  (cytosol)
   Genes: acpP [b1094] and plsB [b4041]

48. Phosphatidylserine syntase (n-C16:0) (PSSA160), EC 2.7.8.8
   CDP-1,2-dihexadecanoylglycerol + L-Serine => CMP C9H12N3O8P + H+ + Phosphatidylserine (dihexadecanoyl, n-C16:0)  (cytosol)
   Genes: pssA [b2585]

49. Phosphatidylserine decarboxylase (n-C16:0) (PSD160), EC 4.1.1.65
   H+ + Phosphatidylserine (dihexadecanoyl, n-C16:0) => CO2 + Phosphatidylethanolamine (dihexadecanoyl, n-C16:0)  (cytosol)
   Genes: psd [b4160]

50. Phosphatidate phosphatase (n-C16:0) (PAPA160), EC 3.1.3.4
   H2O + 1,2-dihexadecanoyl-sn-glycerol 3-phosphate => 1,2-Diacyl-sn-glycerol (dihexadecanoyl, n-C16:0) + Phosphate  (cytosol)
   Genes: pgpB [b1278]

51. Diacylglycerol kinase (n-C16:0) (DAGK160), EC 2.7.1.107
   1,2-Diacyl-sn-glycerol (dihexadecanoyl, n-C16:0) + ATP C10H12N5O13P3 => ADP C10H12N5O10P2 + H+ + 1,2-dihexadecanoyl-sn-glycerol 3-phosphate  (cytosol)
   Genes: dgkA [b4042]

52. Lysophospholipase L2 (acyltransferase, 2-acyl-glycerophosphoglycerol, n-C12:0) (LPLIPAL2ATG120)
   2-Acyl-sn-glycero-3-phosphoglycerol (n-C12:0) + Phosphatidylglycerol (didodecanoyl, n-C12:0) => Acyl phosphatidylglycerol (n-C12:0) + Glycerophosphoglycerol  (cytosol)
   Genes: pldB [b3825]

53. Acylphosphatase (C14:0) (APH140)
   H2O + Tetradecanoyl-phosphate (n-C14:0) => 2 H+ + Phosphate + Tetradecanoate (n-C14:0)  (cytosol)
   Genes: yccX [b0968]

54. 2-acyl-glycerophospho-ethanolamine acyltransferase (n-C14:0) (2AGPEAT140)
   2-Acyl-sn-glycero-3-phosphoethanolamine (n-C14:0) + ATP C10H12N5O13P3 + Tetradecanoate (n-C14:0) => AMP C10H12N5O7P + Phosphatidylethanolamine (ditetradecanoyl, n-C14:0) + Diphosphate  (cytosol)
   Genes: aas [b2836]

55. 2-acyl-glycerophospho-glycerol acyltransferase (n-C14:0) (2AGPGAT140)
   2-Acyl-sn-glycero-3-phosphoglycerol (n-C14:0) + ATP C10H12N5O13P3 + Tetradecanoate (n-C14:0) => AMP C10H12N5O7P + Phosphatidylglycerol (ditetradecanoyl, n-C14:0) + Diphosphate  (cytosol)
   Genes: aas [b2836]

56. Lysophospholipase L2 (acyltransferase, 2-acyl-glycerophosphoethanolamine, n-C14:0) (LPLIPAL2ATE140)
   2-Acyl-sn-glycero-3-phosphoethanolamine (n-C14:0) + Phosphatidylglycerol (ditetradecanoyl, n-C14:0) => Acyl phosphatidylglycerol (n-C14:0) + Sn-Glycero-3-phosphoethanolamine  (cytosol)
   Genes: pldB [b3825]

57. Lysophospholipase L2 (acyltransferase, 2-acyl-glycerophosphoglycerol, n-C14:0) (LPLIPAL2ATG140)
   2-Acyl-sn-glycero-3-phosphoglycerol (n-C14:0) + Phosphatidylglycerol (ditetradecanoyl, n-C14:0) => Acyl phosphatidylglycerol (n-C14:0) + Glycerophosphoglycerol  (cytosol)
   Genes: pldB [b3825]

58. Acylphosphatase (C14:1) (APH141)
   H2O + Tetradecanoyl-phosphate (n-C14:1) => 2 H+ + Phosphate + Tetradecenoate (n-C14:1)  (cytosol)
   Genes: yccX [b0968]

59. 2-acyl-glycerophospho-ethanolamine acyltransferase (n-C14:1) (2AGPEAT141)
   2-Acyl-sn-glycero-3-phosphoethanolamine (n-C14:1) + ATP C10H12N5O13P3 + Tetradecenoate (n-C14:1) => AMP C10H12N5O7P + Phosphatidylethanolamine (ditetradec-7-enoyl, n-C14:1) + Diphosphate  (cytosol)
   Genes: aas [b2836]

60. 2-acyl-glycerophospho-glycerol acyltransferase (n-C14:1) (2AGPGAT141)
   2-Acyl-sn-glycero-3-phosphoglycerol (n-C14:1) + ATP C10H12N5O13P3 + Tetradecenoate (n-C14:1) => AMP C10H12N5O7P + Phosphatidylglycerol (ditetradec-7-enoyl, n-C14:1) + Diphosphate  (cytosol)
   Genes: aas [b2836]

61. Lysophospholipase L2 (acyltransferase, 2-acyl-glycerophosphoethanolamine, n-C14:1) (LPLIPAL2ATE141)
   2-Acyl-sn-glycero-3-phosphoethanolamine (n-C14:1) + Phosphatidylglycerol (ditetradec-7-enoyl, n-C14:1) => Acyl phosphatidylglycerol (n-C14:1) + Sn-Glycero-3-phosphoethanolamine  (cytosol)
   Genes: pldB [b3825]

62. Lysophospholipase L2 (acyltransferase, 2-acyl-glycerophosphoglycerol, n-C14:1) (LPLIPAL2ATG141)
   2-Acyl-sn-glycero-3-phosphoglycerol (n-C14:1) + Phosphatidylglycerol (ditetradec-7-enoyl, n-C14:1) => Acyl phosphatidylglycerol (n-C14:1) + Glycerophosphoglycerol  (cytosol)
   Genes: pldB [b3825]

63. Acylphosphatase (C16:0) (APH160)
   H2O + Hexadecanoyl-phosphate (n-C16:0) => 2 H+ + Hexadecanoate (n-C16:0) + Phosphate  (cytosol)
   Genes: yccX [b0968]

64. 2-acyl-glycerophospho-ethanolamine acyltransferase (n-C16:0) (2AGPEAT160), EC 2.3.1.40
   2-Acyl-sn-glycero-3-phosphoethanolamine (n-C16:0) + ATP C10H12N5O13P3 + Hexadecanoate (n-C16:0) => AMP C10H12N5O7P + Phosphatidylethanolamine (dihexadecanoyl, n-C16:0) + Diphosphate  (cytosol)
   Genes: aas [b2836]

65. 2-acyl-glycerophospho-glycerol acyltransferase (n-C16:0) (2AGPGAT160)
   2-Acyl-sn-glycero-3-phosphoglycerol (n-C16:0) + ATP C10H12N5O13P3 + Hexadecanoate (n-C16:0) => AMP C10H12N5O7P + Phosphatidylglycerol (dihexadecanoyl, n-C16:0) + Diphosphate  (cytosol)
   Genes: aas [b2836]

66. Acylphosphatase (C16:1) (APH161)
   H2O + Hexadecanoyl-phosphate (n-C16:1) => 2 H+ + Hexadecenoate (n-C16:1) + Phosphate  (cytosol)
   Genes: yccX [b0968]

67. 2-acyl-glycerophospho-ethanolamine acyltransferase (n-C16:1) (2AGPEAT161)
   2-Acyl-sn-glycero-3-phosphoethanolamine (n-C16:1) + ATP C10H12N5O13P3 + Hexadecenoate (n-C16:1) => AMP C10H12N5O7P + Phosphatidylethanolamine (dihexadec-9enoyl, n-C16:1) + Diphosphate  (cytosol)
   Genes: aas [b2836]

68. 2-acyl-glycerophospho-glycerol acyltransferase (n-C16:1) (2AGPGAT161)
   2-Acyl-sn-glycero-3-phosphoglycerol (n-C16:1) + ATP C10H12N5O13P3 + Hexadecenoate (n-C16:1) => AMP C10H12N5O7P + Phosphatidylglycerol (dihexadec-9-enoyl, n-C16:1) + Diphosphate  (cytosol)
   Genes: aas [b2836]

69. Acylphosphatase (C18:0) (APH180)
   H2O + Octadecanoyl-phosphate (n-C18:0) => 2 H+ + Octadecanoate (n-C18:0) + Phosphate  (cytosol)
   Genes: yccX [b0968]

70. 2-acyl-glycerophospho-ethanolamine acyltransferase (n-C18:0) (2AGPEAT180), EC 2.3.1.40
   2-Acyl-sn-glycero-3-phosphoethanolamine (n-C18:0) + ATP C10H12N5O13P3 + Octadecanoate (n-C18:0) => AMP C10H12N5O7P + Phosphatidylethanolamine (dioctadecanoyl, n-C18:0) + Diphosphate  (cytosol)
   Genes: aas [b2836]

71. 2-acyl-glycerophospho-glycerol acyltransferase (n-C18:0) (2AGPGAT180)
   2-Acyl-sn-glycero-3-phosphoglycerol (n-C18:0) + ATP C10H12N5O13P3 + Octadecanoate (n-C18:0) => AMP C10H12N5O7P + Phosphatidylglycerol (dioctadecanoyl, n-C18:0) + Diphosphate  (cytosol)
   Genes: aas [b2836]

72. Lysophospholipase L2 (acyltransferase, 2-acyl-glycerophosphoethanolamine, n-C18:0) (LPLIPAL2ATE180)
   2-Acyl-sn-glycero-3-phosphoethanolamine (n-C18:0) + Phosphatidylglycerol (dioctadecanoyl, n-C18:0) => Acyl phosphatidylglycerol (n-C18:0) + Sn-Glycero-3-phosphoethanolamine  (cytosol)
   Genes: pldB [b3825]

73. Lysophospholipase L2 (acyltransferase, 2-acyl-glycerophosphoglycerol, n-C18:0) (LPLIPAL2ATG180)
   2-Acyl-sn-glycero-3-phosphoglycerol (n-C18:0) + Phosphatidylglycerol (dioctadecanoyl, n-C18:0) => Acyl phosphatidylglycerol (n-C18:0) + Glycerophosphoglycerol  (cytosol)
   Genes: pldB [b3825]

74. Acylphosphatase (C18:1) (APH181)
   H2O + Octadecanoyl-phosphate (n-C18:1) => 2 H+ + Octadecenoate (n-C18:1) + Phosphate  (cytosol)
   Genes: yccX [b0968]

75. 2-acyl-glycerophospho-ethanolamine acyltransferase (n-C18:1) (2AGPEAT181)
   2-Acyl-sn-glycero-3-phosphoethanolamine (n-C18:1) + ATP C10H12N5O13P3 + Octadecenoate (n-C18:1) => AMP C10H12N5O7P + Phosphatidylethanolamine (dioctadec-11-enoyl, n-C18:1) + Diphosphate  (cytosol)
   Genes: aas [b2836]

76. 2-acyl-glycerophospho-glycerol acyltransferase (n-C18:1) (2AGPGAT181)
   2-Acyl-sn-glycero-3-phosphoglycerol (n-C18:1) + ATP C10H12N5O13P3 + Octadecenoate (n-C18:1) => AMP C10H12N5O7P + Phosphatidylglycerol (dioctadec-11-enoyl, n-C18:1) + Diphosphate  (cytosol)
   Genes: aas [b2836]

77. Glycerophosphodiester phosphodiesterase (Glycerophosphocholine) (GPDDA1), EC 3.1.4.2, 3.1.4.46
   Sn-Glycero-3-phosphocholine + H2O => Choline C5H14NO + Glycerol 3-phosphate + H+  (cytosol)
   Genes: ugpQ [b3449]

78. Glycerophosphodiester phosphodiesterase (Glycerophosphocholine) (GPDDA1pp), EC 3.1.4.2, 3.1.4.46
   Sn-Glycero-3-phosphocholine + H2O => Choline C5H14NO + Glycerol 3-phosphate + H+  (periplasm)
   Genes: glpQ [b2239]

79. Glycerophosphodiester phosphodiesterase (Glycerophosphoethanolamine) (GPDDA2pp), EC 3.1.4.2, 3.1.4.46
   Sn-Glycero-3-phosphoethanolamine + H2O => Ethanolamine + Glycerol 3-phosphate + H+  (periplasm)
   Genes: glpQ [b2239]

80. Glycerophosphodiester phosphodiesterase (Glycerophosphoserine) (GPDDA3), EC 3.1.4.46
   Glycerophosphoserine + H2O => Glycerol 3-phosphate + H+ + L-Serine  (cytosol)
   Genes: ugpQ [b3449]

81. Glycerophosphodiester phosphodiesterase (Glycerophosphoserine) (GPDDA3pp), EC 3.1.4.46
   Glycerophosphoserine + H2O => Glycerol 3-phosphate + H+ + L-Serine  (periplasm)
   Genes: glpQ [b2239]

82. Glycerophosphodiester phosphodiesterase (Glycerophosphoglycerol) (GPDDA4pp), EC 3.1.4.46
   Glycerophosphoglycerol + H2O => Glycerol 3-phosphate + Glycerol + H+  (periplasm)
   Genes: glpQ [b2239]

83. Cardiolipin synthase (periplasmic, n-C12:0) (CLPNS120pp)
   2 Phosphatidylglycerol (didodecanoyl, n-C12:0) <=> Cardiolipin (tetradodecanoyl, n-C12:0) + Glycerol  (periplasm)
   Genes: clsB [b0789] or clsA [b1249]

84. Cardiolipin synthase (periplasmic, n-C14:0) (CLPNS140pp)
   2 Phosphatidylglycerol (ditetradecanoyl, n-C14:0) <=> Cardiolipin (tetratetradecanoyl, n-C14:0) + Glycerol  (periplasm)
   Genes: clsB [b0789] or clsA [b1249]

85. Cardiolipin synthase (periplasmic, n-C14:1) (CLPNS141pp)
   2 Phosphatidylglycerol (ditetradec-7-enoyl, n-C14:1) <=> Cardiolipin (tetratetradec-7-enoyl, n-C14:1) + Glycerol  (periplasm)
   Genes: clsB [b0789] or clsA [b1249]

86. Cardiolipin synthase (periplasmic, n-C16:0) (CLPNS160pp)
   2 Phosphatidylglycerol (dihexadecanoyl, n-C16:0) <=> Cardiolipin (tetrahexadecanoyl, n-C16:0) + Glycerol  (periplasm)
   Genes: clsB [b0789] or clsA [b1249]

87. Cardiolipin synthase (periplasmic, n-C16:1) (CLPNS161pp)
   2 Phosphatidylglycerol (dihexadec-9-enoyl, n-C16:1) <=> Cardiolipin (tetrahexadec-9-enoyl, n-C16:1) + Glycerol  (periplasm)
   Genes: clsB [b0789] or clsA [b1249]

88. Cardiolipin synthase (periplasmic, n-C18:0) (CLPNS180pp)
   2 Phosphatidylglycerol (dioctadecanoyl, n-C18:0) <=> Cardiolipin (tetraoctadecanoyl, n-C18:0) + Glycerol  (periplasm)
   Genes: clsB [b0789] or clsA [b1249]

89. Cardiolipin synthase (periplasmic, n-C18:1) (CLPNS181pp)
   2 Phosphatidylglycerol (dioctadec-11-enoyl, n-C18:1) <=> Cardiolipin (tetraoctadec-11-enoyl, n-C18:1) + Glycerol  (periplasm)
   Genes: clsB [b0789] or clsA [b1249]

90. Glycerophosphodiester phosphodiesterase (Glycerophosphoinositol) (GPDDA5), EC 3.1.4.44
   Sn-Glycero-3-phospho-1-inositol + H2O => Glycerol 3-phosphate + H+ + Myo-Inositol  (cytosol)
   Genes: ugpQ [b3449]

91. Glycerophosphodiester phosphodiesterase (Glycerophosphoinositol) (GPDDA5pp), EC 3.1.4.44
   Sn-Glycero-3-phospho-1-inositol + H2O => Glycerol 3-phosphate + H+ + Myo-Inositol  (periplasm)
   Genes: glpQ [b2239]

92. Lysophospholipase L2 (2-acylglycerophosphotidate, n-C12:0) (LPLIPAL2A120), EC 3.1.1.5
   2-dodecanoyl-sn-glycerol 3-phosphate + H2O => Dodecanoate (n-C12:0) + Glycerol 3-phosphate + 2 H+  (cytosol)
   Genes: pldB [b3825]

93. Lysophospholipase L2 (2-acylglycerophosphotidate, n-C14:0) (LPLIPAL2A140), EC 3.1.1.5
   2-tetradecanoyl-sn-glycerol 3-phosphate + H2O => Glycerol 3-phosphate + 2 H+ + Tetradecanoate (n-C14:0)  (cytosol)
   Genes: pldB [b3825]

94. Lysophospholipase L2 (2-acylglycerophosphotidate, n-C14:1) (LPLIPAL2A141), EC 3.1.1.5
   2-tetradec-7-enoyl-sn-glycerol 3-phosphate + H2O => Glycerol 3-phosphate + 2 H+ + Tetradecenoate (n-C14:1)  (cytosol)
   Genes: pldB [b3825]

95. Lysophospholipase L2 (2-acylglycerophosphotidate, n-C16:0) (LPLIPAL2A160), EC 3.1.1.5
   2-hexadecanoyl-sn-glycerol 3-phosphate + H2O => Glycerol 3-phosphate + 2 H+ + Hexadecanoate (n-C16:0)  (cytosol)
   Genes: pldB [b3825]

96. Lysophospholipase L2 (2-acylglycerophosphotidate, n-C16:1) (LPLIPAL2A161)
   2-hexadec-9-enoyl-sn-glycerol 3-phosphate + H2O => Glycerol 3-phosphate + 2 H+ + Hexadecenoate (n-C16:1)  (cytosol)
   Genes: pldB [b3825]

97. Lysophospholipase L2 (2-acylglycerophosphotidate, n-C18:0) (LPLIPAL2A180), EC 3.1.1.5
   2-octadecanoyl-sn-glycerol 3-phosphate + H2O => Glycerol 3-phosphate + 2 H+ + Octadecanoate (n-C18:0)  (cytosol)
   Genes: pldB [b3825]

98. Lysophospholipase L2 (2-acylglycerophosphotidate, n-C18:1) (LPLIPAL2A181)
   2-octadec-11-enoyl-sn-glycerol 3-phosphate + H2O => Glycerol 3-phosphate + 2 H+ + Octadecenoate (n-C18:1)  (cytosol)
   Genes: pldB [b3825]

99. Lysophospholipase L2 (2-acylglycerophosphoethanolamine, n-C12:0) (LPLIPAL2E120)
   2-Acyl-sn-glycero-3-phosphoethanolamine (n-C12:0) + H2O => Dodecanoate (n-C12:0) + Sn-Glycero-3-phosphoethanolamine + H+  (cytosol)
   Genes: pldB [b3825]

100. Lysophospholipase L2 (2-acylglycerophosphoethanolamine, n-C14:0) (LPLIPAL2E140)
   2-Acyl-sn-glycero-3-phosphoethanolamine (n-C14:0) + H2O => Sn-Glycero-3-phosphoethanolamine + H+ + Tetradecanoate (n-C14:0)  (cytosol)
   Genes: pldB [b3825]

101. Lysophospholipase L2 (2-acylglycerophosphoethanolamine, n-C14:1) (LPLIPAL2E141)
   2-Acyl-sn-glycero-3-phosphoethanolamine (n-C14:1) + H2O => Sn-Glycero-3-phosphoethanolamine + H+ + Tetradecenoate (n-C14:1)  (cytosol)
   Genes: pldB [b3825]

102. Phosphatidate phosphatase (periplasmic, n-C12:0) (PAPA120pp)
   H2O + 1,2-didodecanoyl-sn-glycerol 3-phosphate => 1,2-Diacyl-sn-glycerol (didodecanoyl, n-C12:0) + Phosphate  (periplasm)
   Genes: pgpB [b1278]

103. Phosphatidate phosphatase (periplasmic, n-C14:0) (PAPA140pp)
   H2O + 1,2-ditetradecanoyl-sn-glycerol 3-phosphate => 1,2-Diacyl-sn-glycerol (ditetradecanoyl, n-C14:0) + Phosphate  (periplasm)
   Genes: pgpB [b1278]

104. Lysophospholipase L2 (2-acylglycerophosphoethanolamine, n-C16:0) (LPLIPAL2E160), EC 3.1.1.5
   2-Acyl-sn-glycero-3-phosphoethanolamine (n-C16:0) + H2O => Sn-Glycero-3-phosphoethanolamine + H+ + Hexadecanoate (n-C16:0)  (cytosol)
   Genes: pldB [b3825]

105. Phosphatidate phosphatase (periplasmic, n-C14:1) (PAPA141pp)
   H2O + 1,2-ditetradec-7-enoyl-sn-glycerol 3-phosphate => 1,2-Diacyl-sn-glycerol (ditetradec-7-enoyl, n-C14:1) + Phosphate  (periplasm)
   Genes: pgpB [b1278]

106. Lysophospholipase L2 (2-acylglycerophosphoethanolamine, n-C16:1) (LPLIPAL2E161)
   2-Acyl-sn-glycero-3-phosphoethanolamine (n-C16:1) + H2O => Sn-Glycero-3-phosphoethanolamine + H+ + Hexadecenoate (n-C16:1)  (cytosol)
   Genes: pldB [b3825]

107. Phosphatidate phosphatase (periplasmic, n-C16:0) (PAPA160pp), EC 3.1.3.4
   H2O + 1,2-dihexadecanoyl-sn-glycerol 3-phosphate => 1,2-Diacyl-sn-glycerol (dihexadecanoyl, n-C16:0) + Phosphate  (periplasm)
   Genes: pgpB [b1278]

108. Lysophospholipase L2 (2-acylglycerophosphoethanolamine, n-C18:0) (LPLIPAL2E180), EC 3.1.1.5
   2-Acyl-sn-glycero-3-phosphoethanolamine (n-C18:0) + H2O => Sn-Glycero-3-phosphoethanolamine + H+ + Octadecanoate (n-C18:0)  (cytosol)
   Genes: pldB [b3825]

109. Phosphatidate phosphatase (periplasmic, n-C16:1) (PAPA161pp)
   H2O + 1,2-dihexadec-9-enoyl-sn-glycerol 3-phosphate => 1,2-Diacyl-sn-glycerol (dihexadec-9-enoyl, n-C16:1) + Phosphate  (periplasm)
   Genes: pgpB [b1278]

110. Phosphatidate phosphatase (periplasmic, n-C18:0) (PAPA180pp)
   H2O + 1,2-dioctadecanoyl-sn-glycerol 3-phosphate => 1,2-Diacyl-sn-glycerol (dioctadecanoyl, n-C18:0) + Phosphate  (periplasm)
   Genes: pgpB [b1278]

111. Phosphatidate phosphatase (periplasmic, n-C18:1) (PAPA181pp)
   H2O + 1,2-dioctadec-11-enoyl-sn-glycerol 3-phosphate => 1,2-Diacyl-sn-glycerol (dioctadec-11-enoyl, n-C18:1) + Phosphate  (periplasm)
   Genes: pgpB [b1278]

112. Lysophospholipase L2 (2-acylglycerophosphoethanolamine, n-C18:1) (LPLIPAL2E181)
   2-Acyl-sn-glycero-3-phosphoethanolamine (n-C18:1) + H2O => Sn-Glycero-3-phosphoethanolamine + H+ + Octadecenoate (n-C18:1)  (cytosol)
   Genes: pldB [b3825]

113. Lysophospholipase L2 (2-acylglycerophosphoglycerol, n-C12:0) (LPLIPAL2G120)
   2-Acyl-sn-glycero-3-phosphoglycerol (n-C12:0) + H2O => Dodecanoate (n-C12:0) + Glycerophosphoglycerol + H+  (cytosol)
   Genes: pldB [b3825]

114. Lysophospholipase L2 (2-acylglycerophosphoglycerol, n-C14:0) (LPLIPAL2G140)
   2-Acyl-sn-glycero-3-phosphoglycerol (n-C14:0) + H2O => Glycerophosphoglycerol + H+ + Tetradecanoate (n-C14:0)  (cytosol)
   Genes: pldB [b3825]

115. Lysophospholipase L2 (2-acylglycerophosphoglycerol, n-C14:1) (LPLIPAL2G141)
   2-Acyl-sn-glycero-3-phosphoglycerol (n-C14:1) + H2O => Glycerophosphoglycerol + H+ + Tetradecenoate (n-C14:1)  (cytosol)
   Genes: pldB [b3825]

116. Lysophospholipase L2 (2-acylglycerophosphoglycerol, n-C16:0) (LPLIPAL2G160)
   2-Acyl-sn-glycero-3-phosphoglycerol (n-C16:0) + H2O => Glycerophosphoglycerol + H+ + Hexadecanoate (n-C16:0)  (cytosol)
   Genes: pldB [b3825]

117. Lysophospholipase L2 (2-acylglycerophosphoglycerol, n-C16:1) (LPLIPAL2G161)
   2-Acyl-sn-glycero-3-phosphoglycerol (n-C16:1) + H2O => Glycerophosphoglycerol + H+ + Hexadecenoate (n-C16:1)  (cytosol)
   Genes: pldB [b3825]

118. Lysophospholipase L2 (2-acylglycerophosphoglycerol, n-C18:0) (LPLIPAL2G180)
   2-Acyl-sn-glycero-3-phosphoglycerol (n-C18:0) + H2O => Glycerophosphoglycerol + H+ + Octadecanoate (n-C18:0)  (cytosol)
   Genes: pldB [b3825]

119. Lysophospholipase L2 (2-acylglycerophosphoglycerol, n-C18:1) (LPLIPAL2G181)
   2-Acyl-sn-glycero-3-phosphoglycerol (n-C18:1) + H2O => Glycerophosphoglycerol + H+ + Octadecenoate (n-C18:1)  (cytosol)
   Genes: pldB [b3825]

120. Phosphatidylglycerol phosphate phosphatase (n-C14:0) (PGPP120), EC 3.1.3.27
   H2O + Phosphatidylglycerophosphate (didodecanoyl, n-C12:0) => Phosphatidylglycerol (didodecanoyl, n-C12:0) + Phosphate  (cytosol)
   Genes: pgpA [b0418] or pgpB [b1278]

121. Phosphatidylglycerol phosphate phosphatase (periplasm, n-C14:0) (PGPP120pp), EC 3.1.3.27
   H2O + Phosphatidylglycerophosphate (didodecanoyl, n-C12:0) => Phosphatidylglycerol (didodecanoyl, n-C12:0) + Phosphate  (periplasm)
   Genes: pgpA [b0418] or pgpB [b1278]

122. Phosphatidylglycerol phosphate phosphatase (n-C14:0) (PGPP140)
   H2O + Phosphatidylglycerophosphate (ditetradecanoyl, n-C14:0) => Phosphatidylglycerol (ditetradecanoyl, n-C14:0) + Phosphate  (cytosol)
   Genes: pgpA [b0418] or pgpB [b1278]

123. Phosphatidylglycerol phosphate phosphatase (periplasm, n-C14:0) (PGPP140pp)
   H2O + Phosphatidylglycerophosphate (ditetradecanoyl, n-C14:0) => Phosphatidylglycerol (ditetradecanoyl, n-C14:0) + Phosphate  (periplasm)
   Genes: pgpA [b0418] or pgpB [b1278]

124. Phosphatidylglycerol phosphate phosphatase (n-C14:1) (PGPP141)
   H2O + Phosphatidylglycerophosphate (ditetradec-7-enoyl, n-C14:1) => Phosphatidylglycerol (ditetradec-7-enoyl, n-C14:1) + Phosphate  (cytosol)
   Genes: pgpA [b0418] or pgpB [b1278]

125. Phosphatidylglycerol phosphate phosphatase (periplasm, n-C14:1) (PGPP141pp)
   H2O + Phosphatidylglycerophosphate (ditetradec-7-enoyl, n-C14:1) => Phosphatidylglycerol (ditetradec-7-enoyl, n-C14:1) + Phosphate  (periplasm)
   Genes: pgpA [b0418] or pgpB [b1278]

126. Phosphatidylglycerol phosphate phosphatase (periplasm, n-C16:0) (PGPP160pp), EC 3.1.3.27
   H2O + Phosphatidylglycerophosphate (dihexadecanoyl, n-C16:0) => Phosphatidylglycerol (dihexadecanoyl, n-C16:0) + Phosphate  (periplasm)
   Genes: pgpA [b0418] or pgpB [b1278]

127. Phosphatidylglycerol phosphate phosphatase (periplasm, n-C16:1) (PGPP161pp), EC 3.1.3.27
   H2O + Phosphatidylglycerophosphate (dihexadec-9-enoyl, n-C16:1) => Phosphatidylglycerol (dihexadec-9-enoyl, n-C16:1) + Phosphate  (periplasm)
   Genes: pgpA [b0418] or pgpB [b1278]

128. Phosphatidylglycerol phosphate phosphatase (n-C18:0) (PGPP180), EC 3.1.3.27
   H2O + Phosphatidylglycerophosphate (dioctadecanoyl, n-C18:0) => Phosphatidylglycerol (dioctadecanoyl, n-C18:0) + Phosphate  (cytosol)
   Genes: pgpA [b0418] or pgpB [b1278]

129. Phosphatidylglycerol phosphate phosphatase (periplasm, n-C18:0) (PGPP180pp), EC 3.1.3.27
   H2O + Phosphatidylglycerophosphate (dioctadecanoyl, n-C18:0) => Phosphatidylglycerol (dioctadecanoyl, n-C18:0) + Phosphate  (periplasm)
   Genes: pgpA [b0418] or pgpB [b1278]

130. Phosphatidylglycerol phosphate phosphatase (periplasm, n-C18:1) (PGPP181pp), EC 3.1.3.27
   H2O + Phosphatidylglycerophosphate (dioctadec-11-enoyl, n-C18:1) => Phosphatidylglycerol (dioctadec-11-enoyl, n-C18:1) + Phosphate  (periplasm)
   Genes: pgpA [b0418] or pgpB [b1278]

131. Diacylglycerol kinase (n-C12:0) (DAGK120)
   1,2-Diacyl-sn-glycerol (didodecanoyl, n-C12:0) + ATP C10H12N5O13P3 => ADP C10H12N5O10P2 + H+ + 1,2-didodecanoyl-sn-glycerol 3-phosphate  (cytosol)
   Genes: dgkA [b4042]

132. CDP-diacylglycerol synthetase (n-C12:0) (DASYN120), EC 2.7.7.41
   CTP C9H12N3O14P3 + H+ + 1,2-didodecanoyl-sn-glycerol 3-phosphate => CDP-1,2-didodecanoylglycerol + Diphosphate  (cytosol)
   Genes: cdsA [b0175]

133. Phosphatidate phosphatase (n-C12:0) (PAPA120)
   H2O + 1,2-didodecanoyl-sn-glycerol 3-phosphate => 1,2-Diacyl-sn-glycerol (didodecanoyl, n-C12:0) + Phosphate  (cytosol)
   Genes: pgpB [b1278]

134. Diacylglycerol kinase (n-C14:0) (DAGK140)
   1,2-Diacyl-sn-glycerol (ditetradecanoyl, n-C14:0) + ATP C10H12N5O13P3 => ADP C10H12N5O10P2 + H+ + 1,2-ditetradecanoyl-sn-glycerol 3-phosphate  (cytosol)
   Genes: dgkA [b4042]

135. CDP-diacylglycerol synthetase (n-C14:0) (DASYN140), EC 2.7.7.41
   CTP C9H12N3O14P3 + H+ + 1,2-ditetradecanoyl-sn-glycerol 3-phosphate => CDP-1,2-ditetradecanoylglycerol + Diphosphate  (cytosol)
   Genes: cdsA [b0175]

136. Phosphatidate phosphatase (n-C14:0) (PAPA140)
   H2O + 1,2-ditetradecanoyl-sn-glycerol 3-phosphate => 1,2-Diacyl-sn-glycerol (ditetradecanoyl, n-C14:0) + Phosphate  (cytosol)
   Genes: pgpB [b1278]

137. Diacylglycerol kinase (n-C14:1) (DAGK141)
   1,2-Diacyl-sn-glycerol (ditetradec-7-enoyl, n-C14:1) + ATP C10H12N5O13P3 => ADP C10H12N5O10P2 + H+ + 1,2-ditetradec-7-enoyl-sn-glycerol 3-phosphate  (cytosol)
   Genes: dgkA [b4042]

138. CDP-diacylglycerol synthetase (n-C14:1) (DASYN141), EC 2.7.7.41
   CTP C9H12N3O14P3 + H+ + 1,2-ditetradec-7-enoyl-sn-glycerol 3-phosphate => CDP-1,2-ditetradec-7-enoylglycerol + Diphosphate  (cytosol)
   Genes: cdsA [b0175]

139. Phosphatidate phosphatase (n-C14:1) (PAPA141)
   H2O + 1,2-ditetradec-7-enoyl-sn-glycerol 3-phosphate => 1,2-Diacyl-sn-glycerol (ditetradec-7-enoyl, n-C14:1) + Phosphate  (cytosol)
   Genes: pgpB [b1278]

140. Diacylglycerol kinase (n-C18:0) (DAGK180)
   1,2-Diacyl-sn-glycerol (dioctadecanoyl, n-C18:0) + ATP C10H12N5O13P3 => ADP C10H12N5O10P2 + H+ + 1,2-dioctadecanoyl-sn-glycerol 3-phosphate  (cytosol)
   Genes: dgkA [b4042]

141. CDP-diacylglycerol synthetase (n-C18:0) (DASYN180), EC 2.7.7.41
   CTP C9H12N3O14P3 + H+ + 1,2-dioctadecanoyl-sn-glycerol 3-phosphate => CDP-1,2-dioctadecanoylglycerol + Diphosphate  (cytosol)
   Genes: cdsA [b0175]

142. Phosphatidate phosphatase (n-C18:0) (PAPA180)
   H2O + 1,2-dioctadecanoyl-sn-glycerol 3-phosphate => 1,2-Diacyl-sn-glycerol (dioctadecanoyl, n-C18:0) + Phosphate  (cytosol)
   Genes: pgpB [b1278]